AGORA2 Streptococcus agalactiae MRI Z1 219: Peptide metabolism
Organism: Streptococcus agalactiae MRI Z1 219
18 reactions and 2 genes.

1. Hydrolysis of L-alanyl-L-aspartate, EC 3.4.11.23
   L-alanyl-L-aspartate + H2O ⇌ L-alanine + L-aspartate  (cytosol)
   Genes: QOR44_RS04050 or SAG0167_RS118835

2. Hydrolysis of L-alanyl-L-glutamine, EC 3.4.11.23
   L-alanyl-L-glutamine + H2O ⇌ L-alanine + L-glutamine  (cytosol)
   Genes: QOR44_RS04050 or SAG0167_RS118835

3. Hydrolysis of L-alanyl-L-glutamate, EC 3.4.11.23
   L-alanyl-L-glutamate + H2O ⇌ L-alanine + L-glutamate  (cytosol)
   Genes: QOR44_RS04050 or SAG0167_RS118835

4. Hydrolysis of L-alanylglycine, EC 3.4.11.23
   L-alanylglycine + H2O ⇌ L-alanine + Glycine  (cytosol)
   Genes: SAG0167_RS118835 or QOR44_RS04050

5. Hydrolysis of L-alanyl-L-histidine, EC 3.4.11.23
   L-alanyl-L-histidine + H2O ⇌ L-alanine + L-histidine  (cytosol)
   Genes: QOR44_RS04050 or SAG0167_RS118835

6. Hydrolysis of L-alanyl-L-leucine, EC 3.4.11.23
   L-alanyl-L-leucine + H2O ⇌ L-alanine + L-leucine  (cytosol)
   Genes: SAG0167_RS118835 or QOR44_RS04050

7. Hydrolysis of L-alanyl-L-threonine, EC 3.4.11.23
   L-alanyl-L-threonine + H2O ⇌ L-alanine + L-threonine  (cytosol)
   Genes: QOR44_RS04050 or SAG0167_RS118835

8. Hydrolysis of L-methionyl-L-alanine, EC 3.4.11.23
   H2O + L-methionyl-L-alanine ⇌ L-alanine + L-methionine  (cytosol)
   Genes: QOR44_RS04050 or SAG0167_RS118835

9. Hydrolysis of Glycyl-L-methionine, EC 3.4.11.23
   Glycyl-L-methionine + H2O ⇌ Glycine + L-methionine  (cytosol)
   Genes: QOR44_RS04050 or SAG0167_RS118835

10. Hydrolysis of Glycyl-L-asparagine, EC 3.4.11.23
   Glycyl-L-asparagine + H2O ⇌ L-asparagine + Glycine  (cytosol)
   Genes: QOR44_RS04050 or SAG0167_RS118835

11. Hydrolysis of Glycyl-L-aspartate, EC 3.4.11.23
   Glycyl-L-aspartate + H2O ⇌ L-aspartate + Glycine  (cytosol)
   Genes: QOR44_RS04050 or SAG0167_RS118835

12. Hydrolysis of Glycyl-L-glutamine, EC 3.4.11.23
   Glycyl-L-glutamine + H2O ⇌ L-glutamine + Glycine  (cytosol)
   Genes: SAG0167_RS118835 or QOR44_RS04050

13. Hydrolysis of Glycyl-L-glutamate, EC 3.4.11.23
   Glycyl-L-glutamate + H2O ⇌ L-glutamate + Glycine  (cytosol)
   Genes: SAG0167_RS118835 or QOR44_RS04050

14. Hydrolysis of Glycylleucine, EC 3.4.11.2
   Glycylleucine + H2O ⇌ Glycine + L-leucine  (cytosol)
   Genes: SAG0167_RS118835 or QOR44_RS04050

15. Hydrolysis of Glycylphenylalanine, EC 3.4.11.2
   Glycylphenylalanine + H2O ⇌ Glycine + L-phenylalanine  (cytosol)
   Genes: SAG0167_RS118835 or QOR44_RS04050

16. Hydrolysis of Prolylglycine, EC 3.4.13.18
   Glycylproline + H2O ⇌ Glycine + L-proline  (cytosol)
   Genes: SAG0167_RS118835 or QOR44_RS04050

17. Hydrolysis of Glycyl-L-tyrosine, EC 3.4.11.23
   Glycyl-L-tyrosine + H2O ⇌ Glycine + L-tyrosine  (cytosol)
   Genes: QOR44_RS04050 or SAG0167_RS118835

18. Gly-Cys aminopeptidase
   Gly-Cys + H2O → L-cysteine + Glycine  (cytosol)
   Genes: QOR44_RS04050 or SAG0167_RS118835

Genes: QOR44_RS04050, SAG0167_RS118835